putrescine degradation IV in an organism or community that the file does not name
Subsystem of GCA_013304445.1 (dienerlab/2026_strain_course), a genome-scale metabolic model of an organism or community that the file does not name. It holds 3 reactions and 3 genes.

- 2 H+ + NADH + beta-Alanine <-> H2O + NAD + 3-Aminopropanal in the cytosol. 3-aminopropanal:NAD+ oxidoreductase (EC 1.2.1.3), encoded by JAAITA010000005_1_72 or JAAITA010000025_1_12. KEGG R00904; MetaNetX MNXR95748.
- H2O + NAD + 4-Aminobutanal -> 2 H+ + NADH + GABA in the cytosol. 4-aminobutanal:NAD+ 1-oxidoreductase (EC 1.2.1.3), encoded by JAAITA010000005_1_72 or JAAITA010000025_1_12. KEGG R02549; MetaNetX MNXR95191.
- 4-Aminobutanal <-> H2O + 1-Pyrroline in the cytosol. rxn05118 (EC 2.6.1.82), encoded by JAAITA010000002_1_233. KEGG R07408; MetaNetX MNXR103470.